One subsystem of Bacteroides_thetaiotaomicron_VPI_5482.mat&Lactobacillus_plantarum_JDM1.mat (Aruldoss-Immanuel/Community_model), a genome-scale metabolic model of Bacteroides thetaiotaomicron: 31 reactions and 13 genes.

- D-Arabinose 5-phosphate + Water + Phosphoenolpyruvate <=> 3-Deoxy-D-manno-octulosonate 8-phosphate + hydrogenphosphate in the c org1. 3-deoxy-D-manno-octulosonic-acid 8-phosphate synthease, reversible, encoded by 6666666.58896.peg.4609_org1.
- Water + 3-Deoxy-D-manno-octulosonate 8-phosphate => 3-Deoxy-D-manno-2-octulosonate + hydrogenphosphate in the c org1. 3-deoxy-manno-octulosonate-8-phosphatase, encoded by 6666666.58896.peg.1824_org1 or 6666666.58896.peg.1788_org1.
- CTP + 3-Deoxy-D-manno-2-octulosonate => CMP-3-deoxy-D-manno-octulosonate + Diphosphate in the c org1. 3-deoxy-manno-octulosonate cytidylyltransferase, encoded by 6666666.58896.peg.786_org1.
- CMP-3-deoxy-D-manno-octulosonate + KDO-lipid IV(A) <=> CMP + proton + KDO(2)-lipid IV(A) in the c org1. 3-deoxy-D-manno-octulosonic acid transferase, no gene assigned.
- Dodecanoyl-ACP (n-C12:0ACP) + KDO(2)-lipid IV(A) => acyl carrier protein + KDO(2)-lipid IV(A) with laurate in the c org1. Endotoxin Synthesis (lauroyl transferase), encoded by 6666666.58896.peg.2313_org1.
- KDO(2)-lipid IV(A) with laurate + Myristoyl-ACP (n-C14:0ACP) => acyl carrier protein + KDO(2)-lipid (A) in the c org1. Endotoxin Synthesis (myristoyl transferase), no gene assigned.
- ADP-L-glycero-D-manno-heptose + KDO(2)-lipid (A) => ADP + proton + heptosyl-kdo2-lipidA in the c org1. heptosyltransferase I (LPS core synthesis), no gene assigned.
- ADP-L-glycero-D-manno-heptose + heptosyl-kdo2-lipidA => ADP + proton + heptosyl-heptosyl-kdo2-lipidA in the c org1. heptosyltransferase II (LPS core synthesis), no gene assigned.
- ATP + heptosyl-heptosyl-kdo2-lipidA => ADP + proton + phospho-heptosyl-heptosyl-kdo2-lipidA in the c org1. LPS heptose kinase I (LPS core synthesis), no gene assigned.
- ADP-L-glycero-D-manno-heptose + phospho-heptosyl-heptosyl-kdo2-lipidA => ADP + proton + heptosyl-phospho-heptosyl-heptosyl-kdo2-lipidA in the c org1. heptosyltransferase III (LPS core synthesis), no gene assigned.
- ATP + heptosyl-phospho-heptosyl-heptosyl-kdo2-lipidA => ADP + proton + phospho-heptosyl-phospho-heptosyl-heptosyl-kdo2-lipidA in the c org1. LPS heptose kinase II (LPS core synthesis), no gene assigned.
- CMP-3-deoxy-D-manno-octulosonate + phospho-heptosyl-phospho-heptosyl-heptosyl-kdo2-lipidA => CMP + proton + kdo-phospho-heptosyl-phospho-heptosyl-heptosyl-kdo2-lipidA in the c org1. 3-deoxy-D-manno-octulosonic acid transferase III (LPS core biosynthesis), no gene assigned.
- dTDP-L-rhamnose + kdo-phospho-heptosyl-phospho-heptosyl-heptosyl-kdo2-lipidA => dTDP + proton + inner core oligosaccharide lipid A (E coli) in the c org1. rhamnosyltransferase I (LPS core biosynthesis), no gene assigned.
- inner core oligosaccharide lipid A (E coli) + UDPglucose => glucosyl-inner core oligosaccharide lipid A + proton + UDP in the c org1. glucosyltransferase I (LPS core synthesis), no gene assigned.
- glucosyl-inner core oligosaccharide lipid A + UDPglucose => galactosyl-glucosyl-inner core oligosaccharide lipid A + proton + UDP in the c org1. galactosyltransferase I (LPS core synthesis), no gene assigned.
- galactosyl-glucosyl-inner core oligosaccharide lipid A + UDPglucose => glucosyl-galactosyl-glucosyl-inner core oligosaccharide lipid A + proton + UDP in the c org1. glucosyltransferase II (LPS core synthesis), no gene assigned.
- glucosyl-galactosyl-glucosyl-inner core oligosaccharide lipid A + UDPglucose => glucosyl-glucosyl-galactosyl-glucosyl-inner core oligosaccharide lipid A + proton + UDP in the c org1. glucosyltransferase III (LPS core synthesis), no gene assigned.
- ADP-L-glycero-D-manno-heptose + glucosyl-glucosyl-galactosyl-glucosyl-inner core oligosaccharide lipid A => ADP + core oligosaccharide lipid A + proton in the c org1. heptosyltransferase IV (LPS core synthesis), no gene assigned.
- CMP-3-deoxy-D-manno-octulosonate + 2,3,23-Tetrakis(beta-hydroxymyristoyl)-D-glucosaminyl-1,6-beta-D-glucosamine 1,4-bisphosphate => CMP + proton + KDO-lipid IV(A) in the c org1. 3-deoxy-D-manno-octulosonic acid transferase, no gene assigned.
- Sedoheptulose 7-phosphate <=> D-Glycero-D-manno-heptose 7-phosphate in the c org1. sedoheptulose 7-phosphate isomerase (reversible), encoded by 6666666.58896.peg.497_org1.
- ATP + D-Glycero-D-manno-heptose 7-phosphate => ADP + D-Glycero-D-manno-heptose 1,7-bisphosphate + proton in the c org1. D-glycero-D-manno-heptose 7-phosphate kinase, no gene assigned.
- D-Glycero-D-manno-heptose 1,7-bisphosphate + Water => D-Glycero-D-manno-heptose 1-phosphate + hydrogenphosphate in the c org1. D-glycero-D-manno-heptose 1,7-bisphosphate phosphatase, no gene assigned.
- ATP + D-Glycero-D-manno-heptose 1-phosphate + proton => ADP-D-glycero-D-manno-heptose + Diphosphate in the c org1. D-glycero-D-manno-hepose 1-phosphate adenyltransferase, no gene assigned.
- ADP-D-glycero-D-manno-heptose => ADP-L-glycero-D-manno-heptose in the c org1. ADP-D-glycero-D-manno-heptose epimerase, no gene assigned.
- dTDP-4-dehydro-6-deoxy-L-mannose(2-) + proton + Nicotinamide adenine dinucleotide phosphate - reduced <=> dTDP-L-rhamnose + Nicotinamide adenine dinucleotide phosphate in the c org1. dTDP-4-dehydrorhamnose reductase, reversible, encoded by 6666666.58896.peg.487_org1 or 6666666.58896.peg.762_org1 or 6666666.58896.peg.1843_org1.
- Water + UDP-3-O-(3-hydroxytetradecanoyl)-N-acetylglucosamine => acetate + UDP-3-O-(3-hydroxytetradecanoyl)-D-glucosamine in the c org1. UDP-3-O-acetylglucosamine deacetylase, no gene assigned.
- (R)-3-Hydroxytetradecanoyl-[acyl-carrier protein] + UDP-3-O-(3-hydroxytetradecanoyl)-D-glucosamine => acyl carrier protein + proton + UDP-2,3-bis(3-hydroxytetradecanoyl)glucosamine in the c org1. UDP-3-O-(3-hydroxymyristoyl)glucosamine acyltransferase, encoded by 6666666.58896.peg.4487_org1.
- 2,3-Bis(3-hydroxytetradecanoyl)-beta-D-glucosaminyl 1-phosphate + UDP-2,3-bis(3-hydroxytetradecanoyl)glucosamine => proton + Lipid A Disaccharide + UDP in the c org1. Lipid A disaccaride synthase, encoded by 6666666.58896.peg.4265_org1.
- ATP + Lipid A Disaccharide => ADP + proton + 2,3,23-Tetrakis(beta-hydroxymyristoyl)-D-glucosaminyl-1,6-beta-D-glucosamine 1,4-bisphosphate in the c org1. Tetraacyldisaccharide 4kinase, encoded by 6666666.58896.peg.2009_org1.
- Water + UDP-2,3-bis(3-hydroxytetradecanoyl)glucosamine => 2 proton + 2,3-Bis(3-hydroxytetradecanoyl)-beta-D-glucosaminyl 1-phosphate + UMP in the c org1. UDP-sugar hydrolase, no gene assigned.
- dTDP-4-dehydro-6-deoxy-L-mannose(2-) + proton + Nicotinamide adenine dinucleotide phosphate - reduced <=> dTDP-L-rhamnose + Nicotinamide adenine dinucleotide phosphate in the c org2. dTDP-4-dehydrorhamnose reductase, reversible, encoded by 644042.15.peg.1057_org2.

Subsystem: Lipopolysaccharide biosynthesis